# Phosphatidylcholine Biosynthesis PC(18:2(9Z,12Z)/18:3(6Z,9Z,12Z)) (SMP0070187, PW071203)

Organism: Mus musculus
Category: Metabolite Pathway / Metabolic

## Summary
Phosphatidylcholines (PC) are a class of phospholipids that incorporate a phosphocholine headgroup into a diacylglycerol backbone. They are the most abundant phospholipid in eukaryotic cell membranes and has both structural and signalling roles. In eukaryotes, there exist two phosphatidylcholine biosynthesis pathways: the Kennedy pathway and the methylation pathway. The Kennedy pathway begins with the direct phosphorylation of free choline into phosphocholine followed by conversion into CDP-choline and subsequently phosphatidylcholine. It is the major synthesis route in animals. The methylation pathway involves the 3 successive methylations of phosphatidylethanolamine to form phosphatidylcholine. The first reaction of the Kennedy pathway involves the cytosol-localized enzyme choline/ethanolamine kinase catalyzing the conversion of choline into phosphocholine. Second, choline-phosphate cytidylyltransferase, localized to the endoplasmic reticulum membrane, catalyzes the conversion of phosphocholine to CDP-choline. Last, choline/ethanolaminephosphotransferase catalyzes phosphatidylcholine biosynthesis from CDP-choline. It requires either magnesium or manganese ions as cofactors. A parallel Kennedy pathway forms phosphatidylethanolamine from ethanolamine - the only difference being a different enzyme, ethanolamine-phosphate cytidylyltransferase, catalyzing the second step. Phosphatidylethanolamine is also synthesized from phosphatidylserine in the mitochondrial membrane by phosphatidylserine decarboxylase. Phosphatidylethanolamine funnels into the methylation pathway in which phosphatidylethanolamine N-methyltransferase (PEMT) then catalyzes three sequential N-methylation steps to convert phosphatidylethanolamine to phosphatidylcholine. PEMT uses S-adenosyl-L-methionine as a methyl donor.

## Steps
1. PS(18:2(9Z,12Z)/18:3(6Z,9Z,12Z)) => Carbon dioxide + PE(18:2(9Z,12Z)/18:3(6Z,9Z,12Z)); catalyst: Phosphatidylserine decarboxylase proenzyme, mitochondrial (Pisd)
2. Transport: PE(18:2(9Z,12Z)/18:3(6Z,9Z,12Z)) [Endoplasmic Reticulum Membrane] => PE(18:2(9Z,12Z)/18:3(6Z,9Z,12Z)) [Mitochondrial membrane]
3. Transport: PE(18:2(9Z,12Z)/18:3(6Z,9Z,12Z)) [Mitochondrial Inner Membrane] => PE(18:2(9Z,12Z)/18:3(6Z,9Z,12Z)) [Mitochondrial membrane]
4. PE(18:2(9Z,12Z)/18:3(6Z,9Z,12Z)) + S-Adenosylmethionine => S-Adenosylhomocysteine + PE-NMe(18:2(9Z,12Z)/18:3(6Z,9Z,12Z)); catalyst: Phosphatidylethanolamine N-methyltransferase (Pemt)
5. PE-NMe(18:2(9Z,12Z)/18:3(6Z,9Z,12Z)) + S-Adenosylmethionine => S-Adenosylhomocysteine + PE-NMe2(18:2(9Z,12Z)/18:3(6Z,9Z,12Z)); catalyst: Phosphatidylethanolamine N-methyltransferase (Pemt); EC 2.1.1.71
6. PE-NMe2(18:2(9Z,12Z)/18:3(6Z,9Z,12Z)) + S-Adenosylmethionine => S-Adenosylhomocysteine + PC(18:2(9Z,12Z)/18:3(6Z,9Z,12Z)); catalyst: Phosphatidylethanolamine N-methyltransferase (Pemt); EC 2.1.1.71
7. Transport: PC(18:2(9Z,12Z)/18:3(6Z,9Z,12Z)) [Endoplasmic Reticulum Membrane] => PC(18:2(9Z,12Z)/18:3(6Z,9Z,12Z)) [Mitochondrial membrane]
8. Ethanolamine + Adenosine triphosphate => Adenosine diphosphate + Hydrogen Ion + O-Phosphoethanolamine; catalyst: Choline kinase alpha (Chka); EC 2.7.1.82
9. Cytidine triphosphate + O-Phosphoethanolamine => CDP-Ethanolamine + Pyrophosphate; catalyst: Ethanolamine-phosphate cytidylyltransferase (Pcyt2); EC 2.7.7.14
10. DG(18:2(9Z,12Z)/18:3(6Z,9Z,12Z)/0:0) + CDP-Ethanolamine => Cytidine monophosphate + PE(18:2(9Z,12Z)/18:3(6Z,9Z,12Z)); catalyst: Choline/ethanolaminephosphotransferase 1 (Cept1)
11. Choline + Adenosine triphosphate => Adenosine diphosphate + Phosphorylcholine; catalyst: Choline kinase alpha (Chka)
12. Cytidine triphosphate + Phosphorylcholine => CDP-Choline + Pyrophosphate; catalyst: Choline-phosphate cytidylyltransferase A (Pcyt1a); EC 2.7.7.15
13. DG(18:2(9Z,12Z)/18:3(6Z,9Z,12Z)/0:0) + CDP-Choline => Cytidine monophosphate + Hydrogen Ion + PC(18:2(9Z,12Z)/18:3(6Z,9Z,12Z)); catalyst: Choline/ethanolaminephosphotransferase 1 (Cept1)

## Proteins
Choline-phosphate cytidylyltransferase A (Pcyt1a, P49586); Ethanolamine-phosphate cytidylyltransferase (Pcyt2, Q922E4); Choline kinase alpha (Chka, O54804); Choline/ethanolaminephosphotransferase 1 (Cept1, Q8BGS7); Phosphatidylethanolamine N-methyltransferase (Pemt, Q61907); Phosphatidylserine decarboxylase proenzyme, mitochondrial (Pisd, Q8BSF4)

## Metabolites
Adenosine diphosphate; Adenosine triphosphate; CDP-Choline; CDP-Ethanolamine; Carbon dioxide; Choline; Cytidine monophosphate; Cytidine triphosphate; DG(18:2(9Z,12Z)/18:3(6Z,9Z,12Z)/0:0); Ethanolamine; Hydrogen Ion; O-Phosphoethanolamine; PC(18:2(9Z,12Z)/18:3(6Z,9Z,12Z)); PE(18:2(9Z,12Z)/18:3(6Z,9Z,12Z)); PE-NMe(18:2(9Z,12Z)/18:3(6Z,9Z,12Z)); PE-NMe2(18:2(9Z,12Z)/18:3(6Z,9Z,12Z)); PS(18:2(9Z,12Z)/18:3(6Z,9Z,12Z)); Phosphorylcholine; Pyrophosphate; S-Adenosylhomocysteine; S-Adenosylmethionine

## References
PMID 15489334, PMID 21183079, PMID 19468303, PMID 15161093, PMID 12693553